# De Novo Triacylglycerol Biosynthesis TG(18:3(9Z,12Z,15Z)/20:0/22:4(7Z,10Z,13Z,16Z)) (SMP0075869, PW076885)

Organism: Bos taurus
Category: Metabolic

## Description
A triglyceride (TG, triacylglycerol, TAG, or triacylglyceride) is an ester derived from glycerol and three fatty acids. Triglycerides are the main constituents of body fat in humans and other animals, as well as vegetable fat. They are also present in the blood to enable the bidirectional transference of adipose fat and blood glucose from the liver, and are a major component of human skin oils (Wikipedia). De novo biosynthesis of triglycerides is also known as the phosphatidic acid pathway, and it is mainly associated with the liver and adipose tissue. All membrane-localized enzymes are coloured dark green in the image. First, dihydroxyacetone phosphate (or glycerone phosphate) from glycolysis is used by the cytosolic enzyme glycerol-3-phosphate dehydrogenase [NAD(+)] to synthesize sn-glycerol 3-phosphate. Second, the mitochondrial outer membrane enzyme glycerol-3-phosphate acyltransferase esterifies an acyl-group to the sn-1 position of sn-glycerol 3-phosphate to form 1-acyl-sn-glycerol 3-phosphate (lysophosphatidic acid or LPA). The next three steps are localized to the endoplasmic reticulum membrane. The enzyme 1-acyl-sn-glycerol-3-phosphate acyltransferase converts LPA into phosphatidic acid (1,2-diacyl-sn-glycerol 3-phosphate) by esterifying an acyl-group to the sn-2 position of the glycerol backbone. Next, magnesium-dependent phosphatidate phosphatase catalyzes the conversion of phosphatidic acid into diacylglycerol. Last, the enzyme diacylglycerol O-acyltransferase synthesizes triacylglycerol from diacylglycerol and a fatty acyl-CoA.

## Reactions and transport
1. NADH + Dihydroxyacetone phosphate + Hydrogen Ion => NAD + Glycerol 3-phosphate; catalyst: Glycerol-3-phosphate dehydrogenase [NAD(+)], cytoplasmic (GPD1)
2. alpha-Linolenoyl-CoA + Glycerol 3-phosphate => Coenzyme A + LPA(18:3(9Z,12Z,15Z)/0:0); catalyst: Dihydroxyacetone phosphate acyltransferase (GNPAT)
3. Transport: LPA(18:3(9Z,12Z,15Z)/0:0) [Mitochondrial Outer Membrane] => LPA(18:3(9Z,12Z,15Z)/0:0) [Endoplasmic Reticulum Membrane]
4. Eicosanoyl-CoA + LPA(18:3(9Z,12Z,15Z)/0:0) => Coenzyme A + PA(18:3(9Z,12Z,15Z)/20:0); catalyst: 1-acyl-sn-glycerol-3-phosphate acyltransferase alpha (AGPAT1)
5. Water + PA(18:3(9Z,12Z,15Z)/20:0) => DG(18:3(9Z,12Z,15Z)/20:0/0:0) + Phosphate; catalyst: Lipin 1 (LPIN1)
6. DG(18:3(9Z,12Z,15Z)/20:0/0:0) + Adrenoyl-CoA => Coenzyme A + TG(18:3(9Z,12Z,15Z)/20:0/22:4(7Z,10Z,13Z,16Z)); catalyst: Diacylglycerol O-acyltransferase 1 (DGAT1)

## Linked pathways
Glycolysis via Dihydroxyacetone phosphate

## Proteins
Glycerol-3-phosphate dehydrogenase [NAD(+)], cytoplasmic (GPD1, Q5EA88); Dihydroxyacetone phosphate acyltransferase (GNPAT, A4IF87); Lipin 1 (LPIN1, E1BPE8); Diacylglycerol O-acyltransferase 1 (DGAT1, Q8MK44); 1-acyl-sn-glycerol-3-phosphate acyltransferase alpha (AGPAT1, Q95JH2)

## Metabolites
Adrenoyl-CoA; Coenzyme A; DG(18:3(9Z,12Z,15Z)/20:0/0:0); Dihydroxyacetone phosphate; Eicosanoyl-CoA; Glycerol 3-phosphate; Hydrogen Ion; LPA(18:3(9Z,12Z,15Z)/0:0); NAD; NADH; PA(18:3(9Z,12Z,15Z)/20:0); Phosphate; TG(18:3(9Z,12Z,15Z)/20:0/22:4(7Z,10Z,13Z,16Z)); Water; alpha-Linolenoyl-CoA